Reactions with no subsystem in an organism or community that the file does not name (part 1 of 2)
Subsystem of Geobacillus thermoglucosidasius genome-scale model (biosustain/p-thermo), a genome-scale metabolic model of an organism or community that the file does not name. It holds 219 reactions and 135 genes.

- Water + Pyrophosphate → H+ + 2 Orthophosphate in the cytosol. diphosphate phosphohydrolase (EC 3.6.1.1), encoded by RTMO00131 or RTMO05104.
- 2-Oxoglutarate + H+ → CO2 + Succinate semialdehyde in the cytosol. 2-Oxoglutarate carboxy-lyase (EC 4.1.1.71), encoded by RTMO03224.
- CO2 + H2O2 → Water + CO + Oxygen in the cytosol. Carbon-monoxide:oxygen oxidoreductase (EC 1.2.2.4), encoded by RTMO01435 or RTMO01438 or RTMO01437.
- Water + 2 Oxidized + CO → CO2 + 2 Reduced + 2 H+ in the cytosol. anaerobic carbon-monoxide dehydrogenase (EC 1.2.2.4), encoded by RTMO01435 or RTMO01438 or RTMO01437.
- 2 Reduced + 2 H+ ⇌ Hydrogen + 2 Oxidized in the cytosol. reduced ferredoxin:H+ oxidoreductase (EC 1.12.7.2), encoded by RTMO02070.
- Water + GTP → 2-Amino-4-hydroxy-6-(erythro-1,2,3-trihydroxypropyl)dihydropteridine + Formate + 2 H+ in the cytosol. GTP 7,8-8,9-dihydrolase (EC 3.5.4.16), encoded by RTMO04290.
- O-Acetylhomoserine + Methanethiol → Acetate + L-Methionine + H+ in the cytosol. O-Acetyl-L-homoserine acetate-lyase (adding methanethiol) (EC 2.5.1.49), encoded by RTMO00444 or RTMO03881 or RTMO02459.
- L-Methionine [cytosol] + H+ [cytosol] → Proton [extracellular space] + L-Methionine [extracellular space]. Transport of L-Methionine, no gene assigned.
- Water [cytosol] + ATP [cytosol] + L-Methionine [extracellular space] → L-Methionine [cytosol] + H+ [cytosol] + ADP [cytosol] + Orthophosphate [cytosol]. Transport of L-Methionine, no gene assigned.
- UDP + Phosphoenolpyruvate → Pyruvate + UTP in the cytosol. UTP:pyruvate 2-O-phosphotransferase (EC 2.7.1.40), encoded by RTMO02253.
- CoA + Pyruvate + NAD+ → CO2 + Acetyl-CoA + NADH in the cytosol. pyruvate dehydrogenase complex (EC 1.2.1.-, 1.8.1.4, 1.2.1.51, 1.2.4.1, 2.3.1.12), encoded by RTMO00827 or RTMO00137 or RTMO00828 or RTMO03630 or RTMO03629 or RTMO01601 or RTMO04026 or RTMO00832 or RTMO01152 or RTMO00831 or RTMO00139 or RTMO00135 or RTMO00138.
- CoA + NAD+ + Acetoin ⇌ Acetyl-CoA + NADH + H+ + Acetaldehyde in the cytosol. acetyl-CoA:acetoin O-acetyltransferase (EC 2.3.1.190), no gene assigned.
- Enzyme N6-(lipoyl)lysine + Pyruvate + H+ → S-Acetyldihydrolipoamide-E + CO2 in the cytosol. pyruvate:[dihydrolipoyllysine-residue acetyltransferase]-lipoyllysine 2-oxidoreductase (decarboxylating, acceptor-acetylating) (EC 1.2.4.1), no gene assigned.
- UTP + D-Fructose 6-phosphate → UDP + D-Fructose in the cytosol. UTP:D-fructose-6-phosphate 1-phosphotransferase (EC 2.7.1.11), encoded by RTMO05024. Closed in the default model.
- 2-Oxoglutarate + L-Ornithine → Water + delta-1-Pyrroline-5-carboxylate + L-Glutamate in the cytosol. L-ornithine:2-oxoglutarate aminotransferase (EC 2.6.1.13, 2.6.1.68), encoded by RTMO02760.
- 10-Formyltetrahydrofolate + ATP + L-Glutamate → 10-Formyltetrahydrofolyl + H+ + ADP + Orthophosphate in the cytosol. 10-Formyltetrahydrofolate:L-glutamate ligase (ADP-forming) (EC 6.3.2.12, 6.3.2.17), encoded by RTMO02376.
- L-Glutamate [cytosol] + H+ [cytosol] ⇌ Proton [extracellular space] + L-Glutamate [extracellular space]. Transport of L-Glutamate, no gene assigned.
- Water [cytosol] + ATP [cytosol] + L-Glutamate [extracellular space] → L-Glutamate [cytosol] + H+ [cytosol] + ADP [cytosol] + Orthophosphate [cytosol]. Transport of L-Glutamate, no gene assigned.
- NADPH + D-Glucono-1,5-lactone 6-phosphate + 2 H+ ⇌ NADP+ + Glucose 6-phosphate in the cytosol. D-glucose-6-phosphate:NADP+ 1-oxidoreductase (EC 1.1.1.49, 1.1.1.363), encoded by RTMO01121 or RTMO02769.
- FAD + 3 H+ + Propanoyl-CoA ⇌ Propenoyl-CoA + FADH2 in the cytosol. propanoyl-CoA:electron-transfer flavoprotein 2,3-oxidoreductase (EC 1.3.8.7), encoded by RTMO01925 or RTMO01260.
- Water + 2 NAD+ + L-Histidinol → L-Histidine + 2 NADH + 3 H+ in the cytosol. L-histidinol:NAD+ oxidoreductase (EC 1.1.1.23), encoded by RTMO04010.
- L-Histidine [cytosol] + H+ [cytosol] ⇌ Proton [extracellular space] + L-Histidine [extracellular space]. Transport of L-Histidine, no gene assigned.
- Water [cytosol] + ATP [cytosol] + L-Histidine [extracellular space] → L-Histidine [cytosol] + H+ [cytosol] + ADP [cytosol] + Orthophosphate [cytosol]. Transport of L-Histidine, no gene assigned.
- alpha-D-Galactosyl-(1->3)-1D-myo-inositol + Water ⇌ D-Galactose + myo-Inositol in the cytosol. 3-O-alpha-D-Galactosyl-1D-myo-inositol galactohydrolase (EC 3.2.1.22), encoded by RTMO02513.
- 2-Dehydropantoate → 3-Methyl-2-oxobutanoic + Formaldehyde in the cytosol. 2-dehydropantoate formaldehyde-lyase (3-methyl-2-oxobutanoate-forming) (EC 4.1.2.12), encoded by RTMO04195.
- di-trans,poly-cis-Undecaprenyl phosphate + UDP-D-galactose + H+ → alpha-D-Galactosyl-diphosphoundecaprenol + UMP in the cytosol. UDP-alpha-D-galactose:undecaprenyl-phosphate galactose phosphotransferase (EC 2.7.8.6), encoded by RTMO02544.
- Sedoheptulose + ATP → D-Sedoheptulose + ADP in the cytosol. ATP:Sedoheptulose 7-phosphate 1-phosphotransferase (EC 2.7.1.11, 2.7.1.-), encoded by RTMO05024.
- thioredoxin + NADPH + H+ → thioredoxin + NADP+ in the cytosol. NADPH:oxidized-thioredoxin oxidoreductase (EC 1.8.1.9), encoded by RTMO04282 or RTMO02447 or RTMO05075 or RTMO03997.
- NAD+ + 3-Hydroxy-2-methylpropanoate ⇌ 2-Methyl-3-oxopropanoate + NADH + H+ in the cytosol. 3-Hydroxy-2-methylpropanoate:NAD+ oxidoreductase (EC 1.1.1.31), encoded by RTMO00869 or RTMO01838.
- Starch → Dextrin in the cytosol. 1,4-alpha-D-Glucan glucanohydrolase (EC 3.2.1.1), encoded by RTMO02765.
- Water + Dextrin → 2 D-Glucose in the cytosol. Dextrin 6-alpha-D-glucanohydrolase (EC 3.2.1.3, 3.2.1.10), encoded by RTMO00934 or RTMO05280.
- D-Glucose ⇌ D-Fructose in the cytosol. D-glucose aldose-ketose-isomerase (EC 5.3.1.5), encoded by RTMO01748.
- melibiose + D-Fructose → Raffinose + Water in the cytosol. Raffinose fructohydrolase (EC 3.2.1.26), encoded by RTMO02808.
- Raffinose + UDP-D-galactose → Stachyose + UDP in the cytosol. Stachyose hydrolysis (EC 3.2.1.22), encoded by RTMO02513.
- Stachyose + Water → manninotriose + D-Fructose in the cytosol. Stachyose fructohydrolase (EC 3.2.1.26), encoded by RTMO02808.
- Water + UDP-N-acetyl-D-mannosamine → UDP + N-Acetyl-D-mannosamine in the cytosol. N-acetyl-D-mannosamine N-acetylmannosaminohydrolase (EC 3.2.1.-, 5.1.3.14), encoded by RTMO00038 or RTMO02911 or RTMO05209 or RTMO03290.
- Trehalose + Protein N(pi)-phospho-L-histidine → Trehalose 6-phosphate + prohis in the cytosol. protein-Npi-phosphohistidine-sugar phosphotransferase (EC 2.7.1.69), encoded by RTMO01493 or RTMO01651 or RTMO02809 or RTMO00292 or RTMO01416 or RTMO01761 or RTMO02649 or RTMO01045 or RTMO02653 or RTMO01415 or RTMO03200 or RTMO00881 or RTMO00973 or RTMO01762 or RTMO02850 or RTMO01653 or RTMO00506 or RTMO01763 or RTMO03199 or RTMO01417 or RTMO02849 or RTMO02812 or RTMO03198 or RTMO02654 or RTMO01785 or RTMO01652 or RTMO01492 or RTMO00511 or RTMO01418 or RTMO01633.
- Water + Isochorismate → Pyruvate + 2,3-Dihydro-2,3-dihydroxybenzoate in the cytosol. Isochorismate pyruvate-hydrolase (EC 3.3.2.1), encoded by RTMO03326.
- NAD+ + 2,3-Dihydro-2,3-dihydroxybenzoate ⇌ 2,3-Dihydroxybenzoate + NADH + H+ in the cytosol. 2,3-dihydro-2,3-dihydroxybenzoate:NAD+ oxidoreductase (EC 1.3.1.28), encoded by RTMO03329.
- 2,3-Dihydroxybenzoate + ATP + H+ → Pyrophosphate + (2,3-Dihydroxybenzoyl)adenylate in the cytosol. ATP:2,3-dihydroxybenzoate adenylyltransferase (EC 2.7.7.58), encoded by RTMO03327.
- Hydrogen selenide + O-Acetyl-L-serine → L-Selenocysteine + Acetate + H+ in the cytosol. O3-Acetyl-L-serine acetate-lyase (adding hydrogen sulfide) (EC 2.5.1.47), encoded by RTMO01843 or RTMO02967 or RTMO00444 or RTMO02459 or RTMO02285.
- O-Acetylhomoserine + L-Selenocysteine → L-Selenocystathionine + Acetate + H+ in the cytosol. O-Acetylhomoserine succinate-lyase (adding cysteine) (EC 2.5.1.48), encoded by RTMO03881.
- Water + L-Selenocystathionine → L-Selenocysteine + Ammonium + 2-Oxobutanoate in the cytosol. Selenocystathionine Lysteine-lyase (deaminating) (EC 4.4.1.1), encoded by RTMO04263.
- Water + Crotonoyl-CoA + 3 H+ → 3-Hydroxybutanoyl-CoA in the cytosol. enoyl-CoA hydratase (EC 4.2.1.17), encoded by RTMO02614 or RTMO01440 or RTMO02615 or RTMO02306.
- 3-Hydroxybutanoyl-CoA + NADP+ → Acetoacetyl-CoA + NADPH + 4 H+ in the cytosol. (S)-3-Hydroxybutanoyl-CoA:NADP+ oxidoreductase (EC 1.1.1.157), encoded by RTMO04827 or RTMO02612 or RTMO04473 or RTMO01626.
- Chloride + Oxygen + H+ → Chlorous acid in the cytosol. chloride:oxygen oxidoreductase (EC 1.13.11.49), encoded by RTMO04840.
- 2 Nitric oxide + NADH + 2 Oxygen → 2 Nitrate + NAD+ + H+ in the cytosol. nitric oxide, NAD(P)H2:oxygen oxidoreductase (EC 1.14.12.17), encoded by RTMO02323.
- Menaquinol + Nitrate → Water + Menaquinone + Nitrite in the cytosol. Nitrite:(acceptor) oxidoreductase (EC 1.7.99.4), encoded by RTMO03773 or RTMO03776 or RTMO04417 or RTMO03775.
- Menaquinone + H+ + sn-Glycerol → Menaquinol + Glyceronephosphate in the cytosol. sn-glycerol 3-phosphate:ubiquinone oxidoreductase (EC 1.1.5.3), encoded by RTMO02512.
- Water + Glyceronephosphate → Glycerone + H+ + Orthophosphate in the cytosol. Glycerone phosphate phosphohydrolase (EC 3.1.3.-, 3.1.3.2, 3.1.3.1), encoded by RTMO01667.
- Menaquinol [cytosol] + 0.5 Oxygen [cytosol] + 2.5 H+ [cytosol] → Water [cytosol] + Menaquinone [cytosol] + 2.5 Proton [extracellular space]. Cytochrome oxidase bo3 (ubiquinol: 2.5 protons), no gene assigned.
- Menaquinone [cytosol] + NADH [cytosol] + 4.5 H+ [cytosol] → Menaquinol [cytosol] + NAD+ [cytosol] + 3.5 Proton [extracellular space]. NADH Dehydrogenase (ubiquinone & 3.5 protons) (EC 1.6.5.3), no gene assigned.
- Menaquinol + Selenate → Water + Menaquinone + Selenite in the cytosol. Selenate reductase, no gene assigned.
- 2 Nitric oxide + NADPH + 2 Oxygen → 2 Nitrate + NADP+ + H+ in the cytosol. nitric oxide, NADPH2:oxygen oxidoreductase (EC 1.14.12.17), encoded by RTMO02323.
- Water + D-Alanine + Oxygen → Ammonium + Pyruvate + H2O2 in the cytosol. D-alanine:oxygen oxidoreductase (deaminating) (EC 1.4.3.19), encoded by RTMO03651.
- cellulose + 2 C00001 → 2 C00029 in the extracellular space. 1,4-beta-D-Glucan glucohydrolase (EC 3.2.1.21), encoded by RTMO01764.
- Cellobiose + Water → 2 D-Glucose in the cytosol. cellobiose glucohydrolase (EC 3.2.1.21), encoded by RTMO01764.
- Undecaprenyl-diphospho-N-acetylmuramoyl-(N-acetylglucosamine)-L- + H+ → [GlcNAc-(1->4)-Mur2Ac(oyl-L-Ala-gamma-D-Glu-L-Lys-D-Ala-D-Ala)]n+1-diphosphoundecaprenol + Undecaprenyldiphosphate in the cytosol. [poly-N-acetyl-D-glucosaminyl-(1⇢4)-(N-acetyl-D-muramoylpentapeptide)]-diphosphoundecaprenol:[N-acetyl-D-glucosaminyl-(1⇢4)-N-acetyl-D-muramoylpentapeptide]-diphosphoundecaprenol polysaccharidetransferase (EC 2.4.1.129), encoded by RTMO02406 or RTMO04247.
- cellulose + C00001 → Cellobiose in the extracellular space. 1,4-(1,3 (EC 3.2.1.4, 3.2.1.91), encoded by RTMO05004 or RTMO05028.
- D-Xylulose 5-phosphate + Thiamine diphosphate + H+ → alpha,beta-Dihydroxyethyl-TPP + Glyceraldehyde 3-phosphate in the cytosol. alpha,beta-dihydroxyethyl-TPP:D-glyceraldehyde-3-phosphate glycolaldehydetransferase (EC 2.2.1.1, 2.2.1.3), encoded by RTMO04464.
- Sedoheptulose + Thiamine diphosphate + H+ → alpha,beta-Dihydroxyethyl-TPP + D-Ribose 5-phosphate in the cytosol. D-sedoheptulose-7-phosphate:thiamin diphosphate glycolaldehydetransferase (EC 2.2.1.1), encoded by RTMO04464.
- 1-Hydroxy-2-methyl-2-butenyl + NADPH + H+ → Water + Dimethylallyl + NADP+ in the cytosol. dimethyallyl diphosphate:NADP+ oxidoreductase (EC 1.17.1.2), encoded by RTMO00109.
- S-Adenosyl-L-methionine + Uroporphyrinogen + 7 H+ → Precorrin 1 + S-Adenosyl-L-homocysteine in the cytosol. S-adenosyl-L-methionine:uroporphyrinogen-III C-methyltransferase (EC 2.1.1.107), encoded by RTMO02148 or RTMO00595 or RTMO02950.
- Precorrin 1 + S-Adenosyl-L-methionine → S-Adenosyl-L-homocysteine + Precorrin + 9 H+ in the cytosol. S-adenosyl-L-methionine:precorrin-1 C-methyltransferase (EC 2.1.1.107), encoded by RTMO02148 or RTMO00595 or RTMO02950.
- Ammonium + CO2 + ATP → Carbamoyl phosphate + H+ + ADP in the cytosol. carbamoyl-phosphate synthase (ammonia) (EC 6.3.4.16), encoded by RTMO04125 or RTMO04126 or RTMO03813 or RTMO03815.
- 1-Hydroxy-2-methyl-2-butenyl + NADH + H+ → Water + Isopentenyl + NAD+ in the cytosol. isopentenyl-diphosphate:NAD+ oxidoreductase (EC 1.17.1.2), encoded by RTMO00109.
- Isopentenyl + trans,trans-Farnesyl → Pyrophosphate + trans,trans,cis-Geranylgeranyl + H+ in the cytosol. Farnesyl diphosphate:Isopentenyl diphosphate farnesyl cistransferase (EC 2.5.1.-), encoded by RTMO00417 or RTMO00808.
- Isopentenyl + trans,trans,cis-Geranylgeranyl + H+ → di-trans,poly-cis-Pentaprenyl diphosphate + Pyrophosphate in the cytosol. geranylneryl-diphosphate:isopentenyl-diphosphate geranylnerylcistransferase (EC 2.5.1.-), encoded by RTMO00808 or RTMO00417.
- di-trans,poly-cis-Pentaprenyl diphosphate + Isopentenyl → di-trans,poly-cis-Hexaprenyl diphosphate + Pyrophosphate + H+ in the cytosol. ditrans,dicis-pentaprenyl-diphosphate:isopentenyl-diphosphate pentaprenylcistransferase (EC 2.5.1.-), encoded by RTMO00808 or RTMO00417.
- di-trans,poly-cis-Hexaprenyl diphosphate + Isopentenyl → di-trans,poly-cis-Heptaprenyl diphosphate + Pyrophosphate + H+ in the cytosol. ditrans,tricis-hexaprenyl-diphosphate:isopentenyl-diphosphate hexaprenylcistransferase (EC 2.5.1.-), encoded by RTMO00417 or RTMO00808.
- di-trans,poly-cis-Heptaprenyl diphosphate + Isopentenyl → di-trans,poly-cis-Octaprenyl diphosphate + Pyrophosphate + H+ in the cytosol. ditrans,tetracis-heptaprenyl-diphosphate:isopentenyl-diphosphate heptaprenylcistransferase (EC 2.5.1.-), encoded by RTMO00417 or RTMO00808.
- di-trans,poly-cis-Octaprenyl diphosphate + Isopentenyl → di-trans,poly-cis-Nonaprenyl diphosphate + Pyrophosphate + H+ in the cytosol. ditrans,pentacis-octaprenyl-diphosphate:isopentenyl-diphosphate octaprenylcistransferase (EC 2.5.1.-), encoded by RTMO00417 or RTMO00808.
- di-trans,poly-cis-Nonaprenyl diphosphate + Isopentenyl → di-trans,poly-cis-Decaprenyl diphosphate + Pyrophosphate + H+ in the cytosol. ditrans,hexacis-nonaprenyl-diphosphate:isopentenyl-diphosphate nonaprenylcistransferase (EC 2.5.1.-), encoded by RTMO00417 or RTMO00808.
- di-trans,poly-cis-Decaprenyl diphosphate + Isopentenyl → Pyrophosphate + 3 H+ + Undecaprenyldiphosphate in the cytosol. di-trans,poly-cis-decaprenyl-diphosphate:isopentenyl-diphosphate undecaprenylcistransferase (EC 2.5.1.-), encoded by RTMO00808 or RTMO00417.
- Isopentenyl + all-trans-Heptaprenyl → all-trans-Octaprenyl diphosphate + Pyrophosphate + 2 H+ in the cytosol. Octaprenyl diphosphate synthase (EC 2.5.1.-), encoded by RTMO00808 or RTMO00417.
- all-trans-Octaprenyl diphosphate + H+ + 1,4-Dihydroxy-2-naphthoate → CO2 + Demethylmenaquinol + Pyrophosphate in the cytosol. all-trans-polyprenyl diphosphate:1,4-dihydroxy-2-naphthoate polyprenyltransferase (EC 2.5.1.74), encoded by RTMO03220.
- Demethylmenaquinol + S-Adenosyl-L-methionine → Menaquinol + S-Adenosyl-L-homocysteine + H+ in the cytosol. S-adenosyl-L-methione:demethylmenaquinone methyltransferase (EC 2.1.1.163), encoded by RTMO02388.
- Isopentenyl + all-trans-Hexaprenyl → Pyrophosphate + H+ + all-trans-Heptaprenyl in the cytosol. Heptaprenyl synthase (EC 2.5.1.-), encoded by RTMO00808 or RTMO00417.
- Isopentenyl + all-trans-Pentaprenyl → Pyrophosphate + all-trans-Hexaprenyl + H+ in the cytosol. Hexaprenyl synthase (EC 2.5.1.-), encoded by RTMO00808 or RTMO00417.
- Isopentenyl + Geranylgeranyl → Pyrophosphate + H+ + all-trans-Pentaprenyl in the cytosol. geranylgeranyl-diphosphate:isopentenyl-diphosphate transtransferase (EC 2.5.1.81), encoded by RTMO00417 or RTMO00808.
- CoA + 2-Oxoglutarate + NAD+ → CO2 + Succinyl-CoA + NADH in the cytosol. 2-Oxoglutarate dehydrogenase complex (EC 1.2.1.52, 2.3.1.61, 1.8.1.4, 1.2.4.2), encoded by RTMO00874 or RTMO00873 or RTMO00135 or RTMO00827 or RTMO01152.
- Water + Dehydroalanine → Ammonium + Pyruvate in the cytosol. 2-Aminoacrylate aminohydrolase (EC 4.3.1.17), encoded by RTMO03180 or RTMO03181.
- di-trans,poly-cis-Undecaprenyl phosphate + UDP-N-acetyl-D-glucosamine → N-Acetyl-D-glucosaminyldiphosphoundecaprenol + H+ + UMP in the cytosol. UDP-N-acetyl-D-glucosamine:undecaprenyl-phosphate N-acetyl-D-glucosamine phosphotransferase (EC 2.7.8.33), encoded by RTMO03840 or RTMO03744 or RTMO02554 or RTMO04828 or RTMO05952.
- (S)-Malate + Oxygen → H2O2 + Oxaloacetate in the cytosol. (S)-Malate:oxygen oxidoreductase (EC 1.1.5.4), no gene assigned.
- Water + Gentiobiose → 2 D-Glucose in the cytosol. Hydrolysis of Gentiobiose, no gene assigned. Assumed reaction
- Water + D-Turanose → D-Fructose + D-Glucose in the cytosol. Hydrolysis of Turanose, no gene assigned. Assumed reactions based on data
- NADPH + H+ + 5-Dehydro-D-gluconate → D-Gluconate + NADP+ in the cytosol. 5-dehydro-D-gluconate reductase (EC 1.1.1.69), no gene assigned. Assumed reaction from experimental data and bioinformatic indication
- Water + Methyl D-glucopyranoside → D-Glucose + Methanol in the cytosol. methyl-beta-galactosidase, no gene assigned. Assumed reaction from experimental data. This is a side reaction of the normal B-galactosidase
- ATP + H+ + D-Tagatose 1-phosphate → ADP + D-Tagatose 1,6-bisphosphate in the cytosol. D-Tagatose-1-phosphate kinase, no gene assigned. Assumed reaction from experimental data and bioinformatic indication
- ADP [cytosol] + Orthophosphate [cytosol] + 4 Proton [extracellular space] ⇌ Water [cytosol] + ATP [cytosol] + 3 H+ [cytosol]. ATP synthase (four protons for one ATP) (EC 7.1.2.2), no gene assigned.
- Water + Adenosine 3,5-bisphosphate → AMP + Orthophosphate in the cytosol. 3,5-bisphosphate nucleotidase (EC 3.1.3.7, 3.1.3.97), no gene assigned.
- Magnesium [cytosol] ⇌ Magnesium [extracellular space]. Magnesium transport via channel, no gene assigned.
- Proton [extracellular space] + Calcium [cytosol] ⇌ H+ [cytosol] + Calcium [extracellular space]. Transport of calcium via antiport (EC 3.6.3.8), no gene assigned.
- Water + L-Ribulose 5-phosphate → L-Ribulose + H+ + Orthophosphate in the cytosol. Hydrolysis of L-Ribulose-5-phosphate, no gene assigned. Added reaction to allow biomass formation. ATP is captured in GAM
- Water + D-Xylulose 5-phosphate → D-Xylulose + H+ + Orthophosphate in the cytosol. Hydrolysis of L-Xylulose-5-phosphate, no gene assigned. Added reaction to allow biomass formation. ATP is captured in GAM
- Water + D-Mannose-6-phosphate → D-Mannose + H+ + Orthophosphate in the cytosol. Hydrolysis of Mannose-6-phosphate, no gene assigned. Added reaction to allow biomass formation. ATP is captured in GAM
- Water + Glycolaldehyde + NAD+ → Glycolate + NADH + 2 H+ in the cytosol. Glycolaldehyde dehydrogenase (EC 1.2.1.21), no gene assigned.
- L-Serine [cytosol] + H+ [cytosol] ⇌ Proton [extracellular space] + L-Serine [extracellular space]. Transport of L-Serine, no gene assigned.
- L-Asparagine [cytosol] + H+ [cytosol] ⇌ Proton [extracellular space] + L-Asparagine [extracellular space]. Transport of L-Asparagine, no gene assigned.
- NAD+ + Hydrogen-acceptor → NADH + Acceptor in the cytosol. acceptor regeneration, no gene assigned. Assumed regeneration with NADH
- NADPH + Acceptor 2 → NADP+ + Hydrogen-Acceptor 2 in the cytosol. acceptor regeneration variant 2, no gene assigned. Assumed regeneration with NADPH
- Water + 1,4-Dihydroxy-2-naphthoyl-CoA → CoA + 2 H+ + 1,4-Dihydroxy-2-naphthoate in the cytosol. 1,4-dihydroxy-2-napthoyl-CoA thioesterase, no gene assigned.
- (4S)-4,5-Dihydroxypentan-2,3-dione + ATP → H+ + ADP + (4S)-4-hydroxy-5-phosphonooxypentane-2,3-dione in the cytosol. Autoinducer-2 kinase, no gene assigned.
- (4S)-4-hydroxy-5-phosphonooxypentane-2,3-dione → 3-hydroxy-5-phosphonooxypentane-2,4-dione in the cytosol. Phospho-AI-2 isomerase, no gene assigned.
- CoA + H+ + 3-hydroxy-5-phosphonooxypentane-2,4-dione → Acetyl-CoA + Glyceronephosphate in the cytosol. 3-hydroxy-2,4-pentadione 5-phosphate thiolase, no gene assigned.
- Water + 5'-Deoxyadenosine → Adenine + Deoxyribose in the cytosol. 5-deoxyadenosine nuclosidase, no gene assigned.
- CoA + NAD+ + (S)-3-Methyl-2-oxopentanoic + 4 H+ → (S)-2-Methylbutanoyl-CoA + CO2 + NADH in the cytosol. 2-oxoisovalerate dehydrogenase (acylating; 3-methyl-2-oxopentanoate) (EC 1.2.1.25), no gene assigned.